# Glycolysis / Gluconeogenesis - Endosymbiont of Bathymodiolus septemdierum
KEGG pathway ebh00010
Organism: Endosymbiont of Bathymodiolus septemdierum (Prokaryotes > Bacteria > other Gammaproteobacteria > unclassified Gammaproteobacteria)
The steps and any description are KEGG's general ones. This genome's genes are matched to them by orthology.
Class: Metabolism > Carbohydrate metabolism

Glycolysis, core module involving three-carbon compounds (module M00002, complete in this genome)
Step 1: Glycerone phosphate <=> D-Glyceraldehyde 3-phosphate. D-Glyceraldehyde 3-phosphate <=> Glycerone phosphate (R01015, EC 5.3.1.1). Catalysed by triosephosphate isomerase (TIM): tpiA (BSEPE_1522).
Step 2: D-Glyceraldehyde 3-phosphate <=> 3-Phospho-D-glyceroyl phosphate. D-Glyceraldehyde 3-phosphate + Orthophosphate + NAD+ <=> 3-Phospho-D-glyceroyl phosphate + NADH + H+ (R01061, EC 1.2.1.12). Catalysed by glyceraldehyde 3-phosphate dehydrogenase (phosphorylating): gapA (BSEPE_0095).
Step 3: 3-Phospho-D-glyceroyl phosphate <=> 3-Phospho-D-glycerate. ATP + 3-Phospho-D-glycerate <=> ADP + 3-Phospho-D-glyceroyl phosphate (R01512, EC 2.7.2.3). Catalysed by phosphoglycerate kinase: pgk (BSEPE_0097).
Step 4: 3-Phospho-D-glycerate <=> 2-Phospho-D-glycerate. 2-Phospho-D-glycerate <=> 3-Phospho-D-glycerate (R01518, EC 5.4.2.12). Catalysed by 2,3-bisphosphoglycerate-independent phosphoglycerate mutase: gpmI (BSEPE_1456).
Step 5: 2-Phospho-D-glycerate <=> Phosphoenolpyruvate. 2-Phospho-D-glycerate <=> Phosphoenolpyruvate + H2O (R00658, EC 4.2.1.11). Catalysed by enolase 1/2/3: eno (BSEPE_0670).
Step 6: Phosphoenolpyruvate => Pyruvate. ATP + Pyruvate <=> ADP + Phosphoenolpyruvate (R00200, EC 2.7.1.40). Catalysed by pyruvate kinase: fbaA (BSEPE_0098).

Pyruvate oxidation, pyruvate => acetyl-CoA (module M00307, complete in this genome)
Step 1: Pyruvate + Thiamin diphosphate => 2-(alpha-Hydroxyethyl)thiamine diphosphate. Pyruvate + Thiamin diphosphate <=> 2-(alpha-Hydroxyethyl)thiamine diphosphate + CO2 (R00014, EC 1.2.4.1). Catalysed by pyruvate dehydrogenase E1 component: aceE (BSEPE_0828).
Step 2: 2-(alpha-Hydroxyethyl)thiamine diphosphate + Enzyme N6-(lipoyl)lysine <=> [Dihydrolipoyllysine-residue acetyltransferase] S-acetyldihydrolipoyllysine + Thiamin diphosphate (R03270, EC 1.2.4.1). Catalysed by pyruvate dehydrogenase E1 component: aceE.
Step 3: [Dihydrolipoyllysine-residue acetyltransferase] S-acetyldihydrolipoyllysine <=> Acetyl-CoA + Enzyme N6-(dihydrolipoyl)lysine. Acetyl-CoA + Enzyme N6-(dihydrolipoyl)lysine <=> CoA + [Dihydrolipoyllysine-residue acetyltransferase] S-acetyldihydrolipoyllysine (R02569, EC 2.3.1.12). Catalysed by pyruvate dehydrogenase E2 component (dihydrolipoyllysine-residue acetyltransferase): pdhC (BSEPE_0169).
Alternative to steps 1-3: Pyruvate => Acetyl-CoA. Pyruvate + CoA + NAD+ <=> Acetyl-CoA + CO2 + NADH + H+ (R00209, EC 1.2.1.104). Catalysed by pyruvate dehydrogenase E1 component: aceE; dihydrolipoyl dehydrogenase: pdhD (BSEPE_0168); pyruvate dehydrogenase E2 component (dihydrolipoyllysine-residue acetyltransferase): pdhC.
Step 4: Enzyme N6-(dihydrolipoyl)lysine <=> Enzyme N6-(lipoyl)lysine. Enzyme N6-(dihydrolipoyl)lysine + NAD+ <=> Enzyme N6-(lipoyl)lysine + NADH + H+ (R07618, EC 1.8.1.4). Catalysed by dihydrolipoyl dehydrogenase: pdhD.

Glycolysis (Embden-Meyerhof pathway), glucose => pyruvate (module M00001, partly present)
Step 1: alpha-D-Glucose => alpha-D-Glucose 6-phosphate. Reaction R01786 or R02189 or R09085. No gene is listed for this step.
Step 2: alpha-D-Glucose 6-phosphate <=> D-Fructose 6-phosphate (R13199, EC 5.3.1.9). Catalysed by glucose-6-phosphate isomerase: pgi (BSEPE_1283).
Step 3: D-Fructose 6-phosphate => D-Fructose 1,6-bisphosphate. ATP + D-Fructose 6-phosphate <=> ADP + D-Fructose 1,6-bisphosphate (R00756, EC 2.7.1.11). Catalysed by ATP-dependent phosphofructokinase / diphosphate-dependent phosphofructokinase: pfk (BSEPE_1396).
Step 4: D-Fructose 1,6-bisphosphate <=> Glycerone phosphate + D-Glyceraldehyde 3-phosphate (R01068, EC 4.1.2.13). Catalysed by fructose-bisphosphate aldolase, class II: BSEPE_0099.
Step 5: Glycerone phosphate <=> D-Glyceraldehyde 3-phosphate. Reaction R01015 (tpiA), as in step 1 of module M00002.
Step 6: D-Glyceraldehyde 3-phosphate <=> 3-Phospho-D-glyceroyl phosphate. Reaction R01061 (gapA), as in step 2 of module M00002.
Step 7: 3-Phospho-D-glyceroyl phosphate <=> 3-Phospho-D-glycerate. Reaction R01512 (pgk), as in step 3 of module M00002.
Step 8: 3-Phospho-D-glycerate <=> 2-Phospho-D-glycerate. Reaction R01518 (gpmI), as in step 4 of module M00002.
Step 9: 2-Phospho-D-glycerate <=> Phosphoenolpyruvate. Reaction R00658 (eno), as in step 5 of module M00002.
Step 10: Phosphoenolpyruvate => Pyruvate. Reaction R00200 (fbaA), as in step 6 of module M00002.

Further reactions
alpha-D-Glucose 6-phosphate <=> beta-D-Glucose 6-phosphate (R02739, EC 5.3.1.9). Catalysed by glucose-6-phosphate isomerase: pgi.
alpha-D-Glucose 6-phosphate <=> beta-D-Fructose 6-phosphate (R02740, EC 5.3.1.9). Catalysed by glucose-6-phosphate isomerase: pgi.
D-Fructose 6-phosphate <=> D-Fructose 1,6-bisphosphate. Diphosphate + D-Fructose 6-phosphate <=> Orthophosphate + D-Fructose 1,6-bisphosphate (R00764, EC 2.7.1.90). Catalysed by ATP-dependent phosphofructokinase / diphosphate-dependent phosphofructokinase: pfk.
Acetate => Acetyl-CoA. ATP + Acetate + CoA <=> AMP + Diphosphate + Acetyl-CoA (R00235, EC 6.2.1.1). Catalysed by acetyl-CoA synthetase: acs (BSEPE_0979).
D-Glucose 1-phosphate <=> alpha-D-Glucose 6-phosphate (R00959, EC 5.4.2.2). Catalysed by phosphomannomutase / phosphoglucomutase: pmm- (BSEPE_0826).

Modules complete in this genome
Glycolysis, core module involving three-carbon compounds (M00002)
Pyruvate oxidation, pyruvate => acetyl-CoA (M00307)
